metaCycRxns (SysBioChalmers/RAVEN): Reactions with no subsystem (part 13 of 24)
Organism: an organism or community that the file does not name
6815 reactions.

reaction | equation | compartment | EC | gene rule | PMID
aryl-alcohol dehydrogenase | Aromatic alcohol + NAD => Aromatic aldehyde + NADH + H+ | several | 1.1.1.90 | - | -
RXN0-7154 | (3R)-3,4-dihydroxybutanal + NADPH + H+ => 1,3,4-butanetriol + NADP | several | 1.1.1.2 | - | -
RXN-13329 | Iminoglycine + H+ + H2O => NH3 + Glyoxalate | several | - | - | -
RXN-19702 | UDP-glucose + (20S)-Dammar-24-ene-3beta,20-diol => (20S)-20-O-beta-(D-glucosyl)-3-hydroxydammarene + H+ + UDP | several | - | - | -
RXN-18108 | (carboxymethyl)cellulose + H2O => 2 (carboxymethyl)cellodextrin | several | 3.2.1.203 | - | -
RXN-14559 | Undecaprenyl diphospho N-acetyl-glucosamine + UDP-glucose => beta-D-Glc-(1->3)-alpha-D-GlcNAc-PP-Und + H+ + UDP | several | 2.4.1.305 | - | -
alpha-sarcin | a [28S-rRNA] containing guanosine-adenosine pair + H2O => a 28S-rRNA 3'-terminal-phosphate + 5'-hydroxy-[28S-rRNA] + H+ | several | - | - | -
RXN0-7143 | 5-nitro benzisoxazole => 2-cyano-4-nitrophenol | several | - | - | 21332126
18S rRNA (pseudouridine1191-N1)-methyltransferase | 18S-rRNA-pseudouridine-1191 + S-Adenosyl-L-methionine => 18S-rRNA-N1-methylpseudouridine-1191 + S-Adenosyl-homocysteine + H+ | several | 2.1.1.260 | - | 18208838, 20047967, 20972225
RXN-14558 | Undecaprenyl diphospho N-acetyl-glucosamine + UDP-D-galactopyranose <=> 2-acetamido-2-deoxy-3-O-beta-D-galactopyranosyl-1-O-{[({[(2Z,6Z,10Z,14Z,18Z,22Z,26Z,30Z,34E,38E)-3,7,11,15,19,23,27,31,35,39,43-undecamethyltetratetraconta-2,6,10,14,18,22,26,30,34,38,42-undecaen-1-yl]oxy}phosphinato)oxy]phosphinato}-alpha-D-glucopyranose + H+ + UDP | several | 2.4.1.303 | - | -
7-O-methylluteone,NADPH:O2 oxidoreductase | 7-O-Methylluteone + NADPH + O2 + H+ => 7-O-methylluteone epoxide + NADP + H2O | several | 1.14.99.34 | - | -
RXN-14894 | 7-O-methylluteone epoxide => Dihydrofurano-Derivatives | several | - | - | -
RXN-14557 | Undecaprenyl diphospho N-acetyl-glucosamine + UDP-D-galactopyranose <=> beta-D-Gal-(1->4)-alpha-D-GlcNAc-PP-undecaprenol + H+ + UDP | several | 2.4.1.304 | - | -
endoribonuclease IV | Poly-U-Tails + H2O => n Oligonucleotides | several | 3.1.26.9 | - | -
NADH-dependent flavin reductase | NADH + Flavin + H+ => NAD + Reduced-Flavins | several | 1.5.1.36 | - | -
(+)-camphor 6-exo-hydroxylase | D-Camphor + NADPH + O2 + H+ => (+)-6-exo-hydroxycamphor + NADP + H2O | several | 1.14.13.161 | - | -
RXN-5122 | Geranyldiphosphate => (+)-2-carene + PPi | several | - | - | 10700382
5S ribosomal RNA maturation endonuclease | 5S-RRNA-Precursors + 2 H2O => Mature-5S-rRNAs + 2 Oligonucleotides | several | 3.1.26.8 | - | -
oligonucleotidase | Oligonucleotides + H2O => n Nucleoside-Monophosphates | several | 3.1.13.3 | - | -
RXN-13225 | N-terminal-APS-PK-protein + 3 S-Adenosyl-L-methionine => 3 S-Adenosyl-homocysteine + NNN-trimethyl-terminal-XPK + 3 H+ | several | 2.1.1.244 | - | -
ATP:lombricine N-phosphotransferase | ATP + D-Lombricine <=> ADP + N-Phospholombricine + H+ | several | 2.7.3.5 | - | -
RXN-18679 | ORNITHINE-LIPIDS + 3 S-Adenosyl-L-methionine => 3 S-Adenosyl-homocysteine + NNN-Trimethyl-Ornithine-Lipid + 3 H+ | several | 2.1.1.344 | - | -
RXN-14550 | 16S -rRNA adenine + S-Adenosyl-L-methionine => tRNA containing N1-methyladenine + S-Adenosyl-homocysteine + H+ | several | 2.1.1.287 | - | -
ribonuclease P4 | H2O + tRNA-precursors => All-tRNAs + Ribonucleotides | several | 3.1.26.7 | - | -
trans,trans-Farnesyl-diphosphate farnesyltransferase (bicyclizing) | Farnesyldiphosphate => Aristolochene + PPi | several | 4.2.3.9 | - | -
RXN-14549 | 16S -rRNA adenine + S-Adenosyl-L-methionine => tRNA containing N1-methyladenine + S-Adenosyl-homocysteine + H+ | several | 2.1.1.286 | - | -
N-(long-chain-acyl)ethanolamine amidohydrolase | CPD-571 + H2O => Aminoethanol + Long-Chain-Fatty-Acids | several | 3.5.1.60 | - | -
RXN-18104 | Tetracenomycin A2 + NADPH + O2 + H+ => 4-hydroxytetracenomycin A2 + NADP + H2O | several | - | - | -
RXN-18105 | 4-hydroxytetracenomycin A2 + O2 => tetracenomycin A2 epoxyquinone + H2O | several | - | - | -
RXN-18106 | tetracenomycin A2 epoxyquinone + H2O => 4-dehydro-tetracenomycin C | several | - | - | -
RXN-18107 | 4-dehydro-tetracenomycin C + NADPH + H+ => Tetracenomycin C + NADP | several | - | - | -
endoribonuclease IV | Poly-A-Tails + H2O => n Oligonucleotides | several | 3.1.26.6 | - | -
RXN0-7119 | 2-methylpropionaldehyde + NADPH + H+ => Isobutyl alcohol + NADP | several | - | - | -
RXN-8217 | Torulene + O2 => 4-ketotorulene + H2O | several | - | - | -
FAEES | Long-Chain-Acyl-Ethyl-Esters + H2O => Ethanol + Long-Chain-Fatty-Acids + H+ | several | 3.1.1.67 | - | -
RXN0-7115 | ATP + N6-L-threonylcarbamoyladenine37-tRNAs => ADP + Cyclic-N6-threonylcarbamoyl-A37-tRNAs + H+ + Phosphate | several | - | - | -
PGP phosphatase | phosphatidylglycerolphosphate (1-oleoyl, 2-palmitoyl) + H2O => (2S)-2,3-dihydroxypropyl (2R)-2-(hexadecanoyloxy)-3-[(9Z)-octadec-9-enoyloxy]propyl phosphate + Phosphate | several | 3.1.3.27 | - | 22303259
4-coumarate:CoA ligase (AMP-forming) | 5-Hydroxyferulate + ATP + CoA => 5-Hydroxyferuloyl-CoA + AMP + PPi | several | 6.2.1.12 | - | -
S-adenosyl-L-methionine:caffeoyl-CoA 3-O-methyltransferase | 5-Hydroxyferuloyl-CoA + S-Adenosyl-L-methionine => S-Adenosyl-homocysteine + H+ + Sinapoyl-CoA | several | - | - | -
2-Aminomuconate aminohydrolase | NADPH + H+ + Sinapoyl-CoA <=> CoA + NADP + Sinapaldehyde | several | - | - | -
RXN-13728 | 16-Hydroxypalmitate + Sinapoyl-CoA <=> CoA + (E)-16-(3-(4-hydroxy-3,5-dimethoxyphenyl)acryloyloxy)hexadecanoic acid | several | 2.3.1.188 | - | 22158675
Sinapoyl-CoA:2-hydroxymalonate O-(hydroxycinnamoyl)transferase | Tartronic acid + Sinapoyl-CoA <=> CoA + Sinapoyltartronate | several | 2.3.1.106 | - | -
RXN-9442 | (+)-Menthone + NADPH + O2 + H+ => (3S,6R)-6-hydroxy-3,7-dimethyloctanoic acid lactone + NADP + H2O | several | 1.14.13.105 | - | -
RXN-12433 | 1,3-Diacylglycerol + H2O => Fatty-Acids + Monoacylglycerols | several | - | - | 21477884
alpha-ribazole 5-phosphate phosphatase | alpha-Ribazole 5'-phosphate + H2O => alpha-Ribazole + Phosphate | several | 3.1.3.73 | - | -
Adenosylcobalamin 5'-phosphate synthase | Adenosylcobinamide-GDP + alpha-Ribazole => Calomide + GMP + H+ | several | 2.7.8.26 | - | -
RXN-18102 | 2 Juglone + 2 H2O => 2 3,5-dihydroxy-1,4-naphthoquinol | several | - | - | -
RXN-18103 | 2 3,5-dihydroxy-1,4-naphthoquinol + O2 => 2 3,5-Dihydroxy-1,4-naphthoquinone + 2 H+ + 2 H2O | several | - | - | -
RXN-5105 | Geranyldiphosphate => (+)-(1S)-alpha-thujene + PPi | several | - | - | 15299125
RNA*DNA hybrid ribonucleotidohydrolase | RNA-DNA-hybrids + n WATER => DNA-Holder + n Nucleoside-Monophosphates | several | 3.1.26.4 | - | -
Aspergillus DNase K1 | DNA-Holder + H2O => 3-phosphooligo-deoxyribonucleotides + Deoxynucleoside 3'-phosphate | several | 3.1.22.2 | - | -
3'-deoxynucleotidase | Deoxynucleoside 3'-phosphate + H2O => Deoxy-Ribonucleosides + Phosphate | several | 3.1.3.34 | - | -
(-)-menthone,NADPH:oxygen oxidoreductase | l-Menthone + NADPH + O2 + H+ => Mentholactone + NADP + H2O | several | 1.14.13.105 | - | -
RXN-14247 | Mentholactone + H2O => (3R,6S)-6-hydroxy-3,7-dimethyloctanoate + H+ | several | 3.1.1.83 | - | -
RXN0-7114 | N6-L-threonylcarbamoyladenine37-tRNAs + S-Adenosyl-L-methionine => S-Adenosyl-homocysteine + N6-met-threonylcarbamoyl-A37-tRNAs + H+ | several | - | - | -
RXN-12430 | (2R)-3-(hexadecanoyloxy)-2-[(9Z,12Z)-octadeca-9,12-dienoyloxy]propyl 2-(trimethylammonio)ethyl phosphate + H2O => 1-Linoleoylglycerophosphocholine + Palmitate + H+ | several | 3.1.1.32 | - | 21477884
(S)-2-hydroxy-2-phenylacetate,tetrahydrobiopterin:oxygen oxidoreductase (4-hydroxylating) | (S)-Mandelate + O2 + (6R)-2-amino-6-(1,2-dihydroxypropyl)-5,6,7,8-tetrahydropteridin-4(1H)-one => 7,8-di-H-biopterin + (S)-4-Hydroxymandelate + H2O | several | 1.14.16.6 | - | -
(S)-2-Hydroxy-2-(4-hydroxyphenyl)acetate:oxygen 1-oxidoreductase | (S)-4-Hydroxymandelate + O2 + H+ => p-Hydroxybenzaldehyde + CO2 + H2O2 | several | 1.1.3.19 | - | -
(S)-4-hydroxymandelate:oxygen 1-oxidoreductase | (S)-4-Hydroxymandelate + O2 => 4-Hydroxybenzoylformate + H2O2 | several | 1.1.3.46 | - | -
RXN-18674 | ORNITHINE-LIPIDS + S-Adenosyl-L-methionine => S-Adenosyl-homocysteine + N-Methyl-Ornithine-Lipid + H+ | several | - | - | -
RXN-18675 | N-Methyl-Ornithine-Lipid + S-Adenosyl-L-methionine => S-Adenosyl-homocysteine + NN-Dimethyl-Ornithine-Lipid + H+ | several | - | - | -
RXN-18676 | NN-Dimethyl-Ornithine-Lipid + S-Adenosyl-L-methionine => S-Adenosyl-homocysteine + NNN-Trimethyl-Ornithine-Lipid + H+ | several | - | - | -
(-)-menthone,NADPH:oxygen oxidoreductase | (2R,5S)-rel-5-methyl-2-(1-methylethyl)cyclohexanone + NADPH + O2 + H+ => 7-isopropyl-4-methyloxepan-2-ones + NADP + H2O | several | 1.14.13.105 | - | -
MLH | 7-isopropyl-4-methyloxepan-2-ones + H2O => 6-Hydroxy-37-dimethyloctanoate + H+ | several | 3.1.1.83 | - | -
(-)-alpha-terpineol synthase | Geranyldiphosphate + H2O => (L)-alpha-Terpineol + PPi | several | 4.2.3.111 | - | -
RNase III | RNASE-III-MRNA-PROCESSING-SUBSTRATE + 2 H2O => RNASE-III-PROCESSING-PRODUCT-MRNA + 2 an mRNA fragment | several | 3.1.26.3 | - | -
RXN-11217 | Hydantoin + H2O <=> N-carbamoyl glycine + H+ | several | 3.5.2.2 | - | 13428761
R09840 | Phenylacetyl-CoA + H2O => CoA + 2-phenylacetate + H+ | several | - | - | -
RXN-18673 | Diacylglycerol-Prolipoproteins <=> Lyso-Form-Lipoprotein-Cysteine + H+ | several | - | - | -
N-formyl-L-methionylaminoacyl-tRNA amidohydrolase | Charged-fMET-tRNAs + H2O => Formate + L-Methionylaminoacyl-tRNAs + H+ | several | 3.5.1.88 | - | -
2'-O-methyl RNase | 2-O-Methyl-RNAs + n WATER => n Nucleoside-Monophosphates | several | 3.1.26.2 | - | -
agarohexaose alpha-agarase | agarohexaose + H2O => agarotriose + neoagarotriose | several | 3.2.1.158 | - | -
RNase E | RNASE-E-DEGRADATION-SUBSTRATE-MRNA + n WATER => n+1 mRNA-Fragments | several | 3.1.26.12 | - | -
RXN-16123 | Long-Chain-Acyl-CoAs + NADPH + O2 + H+ => NADP + Omega-hydroxy-fatty-acyl-coa + H2O | several | - | - | -
phospho-L-tyrosine phosphatase (periplasmic) | Phosphotyrosine + H2O => Phosphate + L-Tyrosine | several | - | - | -
3 tRNase | H2O + tRNA-precursors => SS-Oligoribonucleotides + mature tRNA | several | 3.1.26.11 | - | -
RXN0-7100 | Double-Stranded-DNAs + n WATER => n+1 5-phosphooligonucleotides | several | - | - | -
ATP:farnesyl-diphosphate phosphotransferase | ATP + Farnesyldiphosphate <=> ADP + Farnesyl triphosphate | several | 2.7.4.18 | - | -
Dipicolinate synthase | Dihydrodipicolinate + NAD => Dipicolinate + NADH + H+ | several | - | - | -
MALTODEXGLUCOSID-RXN | H2O => D-Glucose | several | 3.2.1.20 | - | -
RXN-15457 | 3,6,8-trimethyl-2-oxo-4-hydroxy-4-carboxy-5-ureidoimidazoline + H+ => CO2 + 3,6,8-Trimethylallantoin | several | - | - | 22609920
Physarum polycephalum ribonuclease | n WATER + a single-stranded RNA => n+1 Ribonucleoside-Monophosphates | several | 3.1.26.1 | - | -
N,N-dimethylaniline,NADPH:oxygen oxidoreductase(N-oxide-forming) | NADPH + N,N-Dimethylaniline + O2 + H+ => NADP + N,N-Dimethylaniline N-oxide + H2O | several | 1.14.13.8 | - | -
RXN-14529 | S-Adenosyl-L-methionine + 4-demethylwyosine37 in tRNAPhe => S-Adenosyl-homocysteine + H+ + imG37 in tRNAPhe | several | - | - | 17881823
RXN-14530 | S-Adenosyl-L-methionine + imG37 in tRNAPhe => S-Adenosyl-homocysteine + H+ + 7-methylwyosine37 in tRNAPhe | several | - | - | 17881823
2-trans,6-trans-Farnesol 2-cis-trans-isomerase | 2-trans,6-trans-Farnesol <=> 2-cis,6-trans-Farnesol | several | 5.2.1.9 | - | -
T4 endonuclease V | DNA-With-Cyclobutane-Pyrimidine-Dimers + H2O => 5-Phospho-terminated-DNAs | several | 3.1.25.1 | - | -
carboxylesterase | Cocaine + H2O => Benzoate + Methyl ecgonine + H+ | several | 3.1.1.84 | - | -
RXN-12416 | UDP-D-galactopyranose + Xyloglucans-Xylose <=> UDP + Xyloglucans-Galactose-2 | several | - | - | -
RXN-12417 | UDP-D-galactopyranose + Xyloglucans-Galactose-2 <=> H+ + UDP + Xyloglucans-Galactose-23 | several | - | - | -
L-gulonolactone oxidase | L-Gulonolactone + O2 => L-Ascorbate + H2O2 + H+ | several | 1.1.3.8 | - | -
glycyl-glycine endopeptidase | Peptidoglycan-With-Pentaglycine-Bridges + H2O => n Peptidoglycan-With-Cle-Pentagly-Bridges | several | 3.4.24.75 | - | -
Escherichia coli endodeoxyribonuclease | Supercoiled-Plasma-DNAs + H2O => Linear-DNA-Duplexes | several | 3.1.22.5 | - | -
S-Adenosyl-L-methionine:uroporphyrin-III C-methyltransferase | 2 S-Adenosyl-L-methionine + UroporphyrinogenIII => 2 S-Adenosyl-homocysteine + Precorrin 2 + H+ | several | 2.1.1.107 | - | -
sirohydrochlorin cobaltochelatase | Co2+ + Precorrin 2 => cobalt-dihydrosirohydrochlorin + 4 H+ | several | 4.99.1.3 | - | -
S-adenosyl-L-methionine:cobalt-factor-II C20-methyltransferase | cobalt-dihydrosirohydrochlorin + S-Adenosyl-L-methionine => S-Adenosyl-homocysteine + Cobalt-precorrin 3 | several | 2.1.1.151 | - | -
RXN-14525 | 2'-Deoxyguanosine 3'-(dihydrogen phosphate) + H2O => Deoxyguanosine + Phosphate | several | 3.1.3.34 | - | -
RXN-14524 | 2'-Deoxy-3'-adenosine monophosphate + H2O => Deoxyadenosine + Phosphate | several | 3.1.3.34 | - | -
Hje endonuclease | DNA combined with exogenous DNA to form a recombinational junction + H2O => Resolution-of-Recombinational-Junction | several | 3.1.22.4 | - | -
S-adenosyl-L-methionine:tricetin 3',5'-O-dimethyltransferase | Tricetin + 2 S-Adenosyl-L-methionine => 2 S-Adenosyl-homocysteine + Tricin + 2 H+ | several | 2.1.1.175 | - | -
3',5'-O-dimethyltricetin 4prime-O-methyltransferase | Tricin + S-Adenosyl-L-methionine => S-Adenosyl-homocysteine + 3',4',5'-O-trimethyltricetin + H+ | several | - | - | 18397325, 16730127
RXN-14523 | 2'-deoxyuridine 3'-monophosphate + H2O => Deoxyuridine + Phosphate | several | 3.1.3.34 | - | -
15-tetracosenoatemdashCoA ligase | ATP + CoA + Nervonic acid => AMP + Nervonoyl-CoA + PPi | several | 6.2.1.3 | - | 7937826
RXN-20222 | Cholesterol + Nervonoyl-CoA => CoA + cholesterol (15Z)-tetracosenoate | several | 2.3.1.26 | - | -
RXN-19666 | 13(S)-HPOT => (11Z)-etherolenate + H2O | several | - | - | -
RXN-14522 | 2'-deoxycytidine 3'-monophosphate + H2O => Deoxycytidine + Phosphate | several | 3.1.3.34 | - | -
2'-deoxycytidine kinase | Deoxycytidine + UTP <=> dCMP + H+ + UDP | several | 2.7.1.74 | - | -
2'-Deoxycytidine 5'-monophosphate phosphohydrolase | dCMP + H2O => Deoxycytidine + Phosphate | several | 3.1.3.89 | - | -
ATP:deoxycitidine 5'-phosphotransferase | ATP + Deoxycytidine => ADP + dCMP + H+ | several | 2.7.1.74, 2.7.1.145 | - | -
aralkylamine dehydrogenase (azurin) | ArCH2NH2 + 2 Oxidized-Azurins + H2O => NH3 + Aromatic aldehyde + 2 H+ + 2 Reduced-Azurins | several | 1.4.9.2 | - | -
RXN0-7079 | 7-methyl-GTP + H2O => 7-Methylguanosine 5'-phosphate + PPi + H+ | several | - | - | -
RXN-14704 | 7-Methylguanosine 5'-phosphate + H2O => N7-methyl-guanosine + Phosphate | several | 3.1.3.91 | - | -
m7GpppX diphosphatase | H2O + a 5'-(N7-methyl 5'-triphosphoguanosine)-(ribonucleotide)-[mRNA] <=> 7-Methylguanosine 5'-phosphate + CPD-8630 + 2 H+ | several | 3.6.1.59 | - | -
RXN-14521 | 3' thymidylic acid + H2O => Phosphate + Thymidine | several | 3.1.3.34 | - | -
RXN-19665 | 13(S)-HPODE => (11Z)-etheroleate + H2O | several | - | - | -
RXN-18663 | ATP + (1R,2S,3S,4R,5R)-6,8-dioxabicyclo[3.2.1]octane-2,3,4-triol + H2O => ADP + D-glucose-6-phosphate + H+ | several | - | - | -
2,4-Dichlorobenzoate:CoA ligase | ATP + CoA + 2,4-Dichlorobenzoate <=> 2,4-Dichlorobenzoyl-CoA + AMP + PPi | several | - | - | 8626335
4-chlorobenzoyl-CoA:NADP+ oxidoreductase (halogenating) | 2,4-Dichlorobenzoyl-CoA + NADPH => Cl- + 4-Chlorobenzoyl-CoA + NADP | several | 1.21.1.2 | - | -
RXN-19664 | 13(S)-HPODE => (9Z,11E,1'E)-12-(1'Z-hexenyloxy)-9,11-dodecadienoate + H2O | several | - | - | -
DNase II | Double-Stranded-DNAs + H2O => 3-phosphooligo-deoxyribonucleotides + 5-Dephospho-DNA | several | 3.1.22.1 | - | -
RXN-11183 | Sinigrin + H2O => (Z)-N-(sulfonatooxy)prop-2-enimidothioate + D-Glucose | several | 3.2.1.147 | - | -
RXN-18225 | (Z)-N-(sulfonatooxy)prop-2-enimidothioate => 1-butene-4-nitrile + S + H+ + Sulfate | several | - | - | 18346197
RXN-18221 | (Z)-N-(sulfonatooxy)prop-2-enimidothioate => 2-(thiiran-2-yl)acetonitrile + H+ + Sulfate | several | - | - | -
RXN-18220 | (Z)-N-(sulfonatooxy)prop-2-enimidothioate => 2-propenyl isothiocyanate + H+ + Sulfate | several | - | - | -
RXN-19663 | 13(S)-HPOT => (9Z,11E)-12-[(1'Z,3'Z)-hexadienyloxy]-9,11-dodecadienoate + H2O | several | - | - | -
ECE-1 | H2O + big endothelin => C-terminal proteinogenic amino-acid residue + endothelin 1 | several | 3.4.24.71 | - | -
RXN-14998 | Complement-C5-precursor + H2O <=> Complement-5-alpha + C-terminal proteinogenic amino-acid residue | several | 3.4.21.121 | - | -
C3 convertase | Complement-5-alpha + H2O => Complement-5-alpha-prime + MONOMER-12980 | several | 3.4.21.43, 3.4.21.47 | - | -
C5a peptidase | MONOMER-12980 + H2O => MONOMER-12982 | several | 3.4.21.110 | - | -
RXN-11182 | Gluconapin + H2O => 2-butenyl-thiohydroximate-O-sulfate + D-Glucose | several | 3.2.1.147 | - | -
Polyphosphate phosphohydrolase | H2O => Phosphate | several | 3.6.1.11 | - | -
rxn07661 | 13(S)-HPOT => Etherolenic acid + H2O | several | - | - | -
RXN-17428 | GG-chl a + 3 NADPH + 3 H+ => Chlorophyll a + 3 NADP | several | 1.3.1.83 | - | -
68000-M signalpeptide hydrolase | OLIGOPEPTIDES + H2O => 2 C-terminal proteinogenic amino-acid residue | several | 3.4.24.70 | - | -
CC-preferring endodeoxyribonuclease | Double-Stranded-DNA-with-5-CC-3s + n WATER => n 5-phosphooligonucleotides | several | 3.1.21.6 | - | -
RXN-17427 | geranylgeranyl bacteriopheophytin + 3 NADPH + 3 H+ => bacteriophaeophytin a + 3 NADP | several | 1.3.1.111 | - | -
interstitial collagenase | Collagens + H2O => 2 C-terminal proteinogenic amino-acid residue | several | 3.4.24.7 | - | -
RXN-19657 | Taxifolin + S-Adenosyl-L-methionine => S-Adenosyl-homocysteine + (+)-3'-methyltaxifolin + H+ | several | 2.1.1.42 | - | 16412485
RXN-14514 | 2-aminoethanethiol dihydrogen phosphate (ester) + H2O => Cysteamine + Phosphate | several | - | - | -
D-Mannitol:NAD+ 2-oxidoreductase | H2O => N-Acetyl-D-glucosamine | several | 3.2.1.52 | - | 17933912
type II restriction enzyme | Double-Stranded-DNAs + H2O => Double-Stranded-DNA-with-terminal-PO4s | several | 3.1.21.5 | - | -
quinolin-4(1H)-one,NADH:oxygen oxidoreductase (3-oxygenating) | NADH + O2 + H+ + Quinolin-4-ol => NAD + Quinoline-3,4-diol + H2O | several | 1.14.13.62 | - | -
RXN-12397 | a xyloglucan + n WATER => n CPD-13375 + n CPD-13376 + n CPD-13377 + n CPD-13378 | several | 3.2.1.155 | - | -
RXN-19046 | ATP + 1-(5-O-phosphonato-beta-D-ribofuranosyl)pyridin-1-ium-3,5-dicarboxylate + -Cys- => AMP + CPD-17449 + 5-carbothioato-1-(5-O-phosphonato-beta-D-ribofuranosyl)pyridin-1-ium-3-carboxylate + PPi | several | 4.4.1.37 | - | -
RXN-19050 | ATP + 5-carbothioato-1-(5-O-phosphonato-beta-D-ribofuranosyl)pyridin-1-ium-3-carboxylate + -Cys- => AMP + CPD-17449 + 1-(5-O-phosphonato-beta-D-ribofuranosyl)pyridin-1-ium-3,5-dicarbothioate + PPi | several | 4.4.1.37 | - | -
RXN-17426 | geranylgeranyl bacteriochlorophyllide a + 3 NADPH + 3 H+ => Bacterio-chlorophyll a + 3 NADP | several | 1.3.1.111 | - | -
RXN-14513 | AMP 2'-phosphate + H2O => Adenosine + Phosphate | several | - | - | -
Quinolin-2-ol,NADH:oxygen oxidoreductase (8-hydroxylating) | NADH + O2 + H+ + 2-Quinolone => NAD + Quinolin-2,8-diol + H2O | several | 1.14.13.61 | - | -
type II restriction enzyme | Double-Stranded-DNAs + n WATER => n+1 Double-Stranded-DNA-with-terminal-PO4s | several | 3.1.21.4 | - | -
monocyclic monoterpene ketone monooxygenase | 1-Hydroxy-2-oxolimonenes + NADPH + O2 + H+ => 3-Isopropenyl-4H-hexano-lactones + NADP + H2O | several | - | - | -
(-)-menthone,NADPH:oxygen oxidoreductase | 3-Isopropenyl-4H-hexano-lactones => 3-Isopropenyl-6-oxoheptanoates + H+ | several | - | - | -
diaminopimelate dehydrogenase | meso-2,6-Diaminopimelate + NADP <=> NH3 + tetrahydrodipicolinate + NADPH + 2 H+ | several | - | - | -
Limonoate-D-ring-lactone lactonohydrolase | Evodin + 2 H2O => Limonoate + 2 H+ | several | 3.1.1.36 | - | -
RXN-18078 | (1,4-beta-D-glucosyl)n + Cytochromes-B-Reduced + O2 => 4-Dehydro-Cellulose + Cellodextrins + Cytochromes-B-Oxidized + H2O | several | 1.14.99.56 | - | -
1,4-beta-D-glucan cellobiohydrolase | Cellodextrins + n WATER => n+1 CELLOBIOSE | several | 3.2.1.176 | - | -
tentoxilysin | Brachyurin-Substrates + H2O => 2 H+ + 2 C-terminal proteinogenic amino-acid residue | several | 3.4.24.68 | - | -
RXN-11172 | 3-oxomelilotoyl-CoA <=> cis-enol-3-oxomelilotoyl-CoA | several | - | - | 19757094
RXN-11173 | cis-enol-3-oxomelilotoyl-CoA => CoA + 2-oxo-2H-chromen-4-olate | several | - | - | 19757094
1,2-Bis(4-hydroxy-3-methoxyphenyl)ethylene:oxygen oxidoreductase | 1,2-Bis(4-hydroxy-3-methoxyphenyl)ethylene + O2 => 2 Vanillin | several | 1.13.11.43 | - | -
RXN-18076 | (1,4-beta-D-glucosyl)n + Cytochromes-B-Reduced + O2 => Cellodextrins + Cellulose-D-glucono-1-5-lactone + Cytochromes-B-Oxidized + H2O | several | 1.14.99.54 | - | -
RXN-18077 | Cellulose-D-glucono-1-5-lactone + H2O => Cellulose-D-Gluconate + H+ | several | - | - | -
RXN-12392 | Phosphate => Glucose-1-phosphate | several | 2.4.1.1 | - | 20171927, 20192737
RXN-18075 | 2'-Deoxymugineic acid + H2O => Avenic acid A | several | - | - | 12231828
17alpha-hydroxyprogesterone, NADPH2:oxygen oxidoreductase (20-hydroxylating, side-chain cleaving) | NADPH + O2 + Oxosteroids + H+ => NADP + 3-hydroxysteroid ester + H2O | several | 1.14.13.54 | - | -
RXN-19642 | (+)-cis,trans-nepetalactol <=> cis-trans-iridodial | several | - | - | -
phospho-L-threonine phosphatase (periplasmic) | L-Threonine phosphate + H2O => Phosphate + L-Threonine | several | - | - | -
RXN-18686 | CDP-DAG + L-Threonine => CMP + L-1-PHOSPHATIDYL-THREONINE + H+ | several | - | - | -
RXN-19453 | ATP + L-Threonine + ACP => AMP + L-Threonyl-Threonyl-Carrier-Proteins + PPi | several | - | - | 10555976
RXN-19451 | ATP + ACP + L-Threonine => AMP + PPi + Threonyl-DhbF | several | - | - | 10555976
RXN-19441 | ATP + ACP + L-Threonine => AMP + PPi + O-[S-(L-threonyl)pantetheine-4'-phosphoryl]-L-serine residue | several | - | - | 10555976
RXN-14249 | NAD + L-Threonine => Aminoacetone + CO2 + NADH | several | 1.1.1.103 | - | -
L-Threonine racemase | L-Threonine <=> D-Threonine | several | 5.1.1.6 | - | -
DNA depolymerase | Double-Stranded-DNAs + n WATER => n+1 5-phosphooligonucleotides | several | 3.1.21.1 | - | -
ATP diphosphohydrolase | ATP + 2 H2O => AMP + 2 H+ + 2 Phosphate | several | 3.6.1.5 | - | -
RXN-9408 | 1,8-p-menthadiene + NADPH + O2 + H+ => 1,2-epoxy-p-menth-8-ene + NADP + H2O | several | 1.14.13.107 | - | -
1,2-epoxymeth-8-ene hydrolase | 1,2-epoxy-p-menth-8-ene + H2O => Limonene-1-2-diols | several | 3.3.2.8 | - | -
RXN0-7046 | 3-Hydroxybenzoyl-CoA + H2O => 3-Hydroxybenzoate + CoA + H+ | several | - | - | -
RXN-14504 | aldehydo-L-xylose => L-xylopyranose | several | - | - | -
L-xylose 1-dehydrogenase | L-xylopyranose + NADP <=> L-Xylono-1,4-lactone + NADPH + H+ | several | 1.1.1.113 | - | -
RXN-16768 | NADH <=> 1,2-dihydro-beta-NAD | several | - | - | 25531177
RXN-16775 | 1,2-dihydro-beta-NAD + O2 + H+ <=> H2O2 + NAD | several | 1.6.3.5 | - | -
alpha-linolenate reductase/decarboxylase | H2O2 + Linolenate + H+ => CO2 + 1,8,11,14-heptadecatetraene + 2 H2O | several | - | - | 3816783
choloyl-CoA hydrolase | Choloyl-CoA + H2O => Cholate + CoA + H+ | several | 3.1.2.27 | - | -
RXN-17412 | Cholate + NADP <=> (5beta,7alpha,12alpha)-7,12-dihydroxy-3-oxocholan-24-oate + NADPH + H+ | several | 1.1.1.392 | - | 16299351
RXN-17414 | (5beta,7alpha,12alpha)-7,12-dihydroxy-3-oxocholan-24-oate + NADPH + H+ => (3beta,5beta,7alpha,12alpha)-3,7,12-trihydroxycholan-24-oate + NADP | several | 1.1.1.393 | - | 16299351
RXN-18317 | Cholate + UDP-D-galactopyranose => beta-D-galactosyl-cholate + UDP | several | - | - | -
D-apiitol reductase | 3-C-(hydroxymethyl)-D-glycero-tetrose + NADH + H+ => D-Apiitol + NAD | several | 1.1.1.114 | - | -
(7E,9E,11Z,14Z)-(5S,6R)-6-(cystein-S-yl)-5-hydroxyicosa-7,9,11,14- | LTE4 + NADPH + O2 + H+ => 20-OH-LTE4 + NADP + H2O | several | 1.14.13.34 | - | -
MPP | Mitochondrial-Preproteins + H2O => MPP-processed-mitochonrial-proteins + C-terminal proteinogenic amino-acid residue | several | 3.4.24.64 | - | -
MIP | MPP-processed-mitochonrial-proteins + H2O => Octapeptides + Processed-Mitochondrial-Proteins | several | 3.4.24.59 | - | -
Icp55 | MPP-processed-mitochonrial-proteins + H2O => C-terminal proteinogenic amino-acid residue + Processed-Mitochondrial-Proteins | several | 3.4.11.26 | - | -
S-adenosyl-L-methionine:tRNA (guanine26-N2/guanine27-N2)-dimethyltransferase | Guanine26-Guanine27-in-tRNAs + 4 S-Adenosyl-L-methionine => 4 S-Adenosyl-homocysteine + 4 H+ + an N2-dimethylguanine26/N2-dimethylguanine27 | several | 2.1.1.215 | - | -
RXN-16767 | NADH <=> 1,6-dihydro-beta-NAD | several | - | - | 25531177
RXN-16774 | 1,6-dihydro-beta-NAD + O2 + H+ <=> H2O2 + NAD | several | 1.6.3.5 | - | -
trans-homoaconitate hydrolase | trans-homoaconitate + H2O <=> S-homocitrate | several | - | - | -
(S)-homocitrate dehydratase | S-homocitrate <=> cis-Homoaconitate + H2O | several | - | - | -
RXN-17416 | 3-dehydroursodeoxycholoyl-CoA + NAD => 7beta-hydroxy-3-oxochol-4-en-24-oyl-CoA + NADH + H+ | several | 1.3.1.116 | - | -
RXN-17419 | 7beta-hydroxy-3-oxochol-4-en-24-oyl-CoA => 3-oxo-delta4,6-7-deoxy-chenodeoxycholoyl-CoA + H2O | several | - | - | -
RXN-16766 | NADPH <=> 1,6-dihydro-beta-NADP | several | - | - | 25531177
RXN-16773 | 1,6-dihydro-beta-NADP + O2 + H+ <=> H2O2 + NADP | several | 1.6.3.5 | - | -
8-hydroxygeraniol:NADP+ oxidoreductase | 8-Hydroxygeraniol + 2 NADP => 8-Oxogeranial + 2 NADPH + 2 H+ | several | 1.1.1.324 | - | -
S-adenosyl-L-methionine:tRNA (guanine26-N2/guanine27-N2)-dimethyltransferase | Guanine26-Guanine27-in-tRNAs + S-Adenosyl-L-methionine => S-Adenosyl-homocysteine + H+ + an N2-methylguanine26/guanine27 in tRNA | several | 2.1.1.215 | - | -
S-adenosyl-L-methionine:tRNA (guanine26-N2/guanine27-N2)-dimethyltransferase | S-Adenosyl-L-methionine + an N2-methylguanine26/guanine27 in tRNA => S-Adenosyl-homocysteine + H+ + an N2 dimethylguanine26/guanine27 in tRNA | several | 2.1.1.215 | - | -
S-adenosyl-L-methionine:tRNA (guanine26-N2/guanine27-N2)-dimethyltransferase | S-Adenosyl-L-methionine + an N2 dimethylguanine26/guanine27 in tRNA => S-Adenosyl-homocysteine + H+ + an N2-dimethylguanine26/N2-methylguanine27 | several | 2.1.1.215 | - | -
S-adenosyl-L-methionine:tRNA (guanine26-N2/guanine27-N2)-dimethyltransferase | S-Adenosyl-L-methionine + an N2-dimethylguanine26/N2-methylguanine27 => S-Adenosyl-homocysteine + H+ + an N2-dimethylguanine26/N2-dimethylguanine27 | several | 2.1.1.215 | - | -
RXN-16765 | NADPH => 1,2-dihydro-beta-NADP | several | - | - | 25531177
RXN-15116 | 1,2-dihydro-beta-NADP + O2 + H+ => H2O2 + NADP | several | 1.6.3.5 | - | -
RXN0-7023 | RNASE-R-DEGRADATION-SUBSTRATE-RNA + n-1 WATER => 5'-Phosphodinucleotide + n-2 Nucleoside-Monophosphates | several | - | - | -
RXN-9396 | (1R,4R)-Dihydrocarvone + NADPH + O2 + H+ => (3R,6R)-6-isopropenyl-3-methyloxepan-2-one + NADP + H2O | several | 1.14.13.105 | - | -
Acyl-CoA hydrolase | Acyl-CoA + H2O => CoA + H+ + Carboxylic acid | several | 3.1.2.18 | - | -
(-)-menthone,NADPH:oxygen oxidoreductase | Iso-dihydrocarvones + NADPH + O2 + H+ => 3-methyl-6-(prop-1-en-2-yl)oxepan-2-one + NADP + H2O | several | 1.14.13.105 | - | -
RXN-9443 | 3-methyl-6-(prop-1-en-2-yl)oxepan-2-one + H2O => 6-H-5-I-2-methylhexanoates + H+ | several | 3.1.1.83 | - | -
RXN0-7022 | ATP + L-Ala-gamma-D-Glu-DAP-D-Ala + UDP-MurNAc => ADP + H+ + Phosphate + UDP-N-acetylmuramoyl-L-Ala-D-gamma-Glu-6-carboxy-L-Lys-D-Ala | several | 6.3.2.45 | - | -
RXN0-2061 | UDP-N-acetylmuramoyl-L-Ala-D-gamma-Glu-6-carboxy-L-Lys-D-Ala + H2O => D-Alanine + UDP-N-acetylmuramoyl-L-alanyl-D-gamma-glutamyl-meso-2-6-diaminopimelate | several | - | - | 10428950
RXNQT-4181 | Squalene 2,3-oxide => (-)-bauerenol | several | - | - | -
3'-exonuclease | n WATER => n 3-Prime-Nucleoside-Monophosphates | several | 3.1.16.1 | - | -
quinolin-2-ol, NADH:oxygen oxidoreductase (5,6-hydroxylating) | NADH + O2 + H+ + 2-Quinolone => 2,5,6-Trihydroxy-5,6-dihydroquinoline + NAD | several | 1.14.12.16 | - | -
tRNA (guanine10-N2)-methyltransferase | Guanine10-in-tRNA + S-Adenosyl-L-methionine => S-Adenosyl-homocysteine + H+ + an N2-methylguanine10 in tRNA | several | - | - | 15210688
S-adenosyl-L-methionine:tRNA (guanine10-N2)-dimethyltransferase | S-Adenosyl-L-methionine + an N2-methylguanine10 in tRNA => S-Adenosyl-homocysteine + H+ + a tRNA containing N2 dimethylguanine | several | - | - | 15210688
RXN-18647 | (4R)-4-(hydroxymethyl)-3-(6-methylheptanoyl)oxolan-2-one + NADPH + H+ => (3R,4R)-3-[(1R)-1-hydroxy-6-methylheptyl]-4-(hydroxymethyl)oxolan-2-one + NADP | several | - | - | -
2-(3'-methylthio)heptylmalate hydroxymutase | 2-(7'-Methylthio)heptylmalate => 3-(7'-Methylthio)heptylmalate | several | 4.2.1.170 | - | -
3-(7'-methylthio)heptylmalate oxidoreductase (decarboxylating) | 3-(7'-Methylthio)heptylmalate + NAD => CO2 + 10-Methylthio-2-decanoic acid + NADH | several | 1.1.1.85 | - | -
4-amino-4-deoxy-L-arabinose lipid A transferase | Undecaprenyl phosphate alpha-L-Ara4N + kdo2-lipid iva => 4'-alpha-L-Ara4N-alpha-KDO-(2->4)-alpha-KDO-(2->6)-lipid IVA + (2Z,6Z,10Z,14Z,18Z,22Z,26Z,30Z,34E,38E)-3,7,11,15,19,23,27,31,35,39,43-undecamethyltetratetraconta-2,6,10,14,18,22,26,30,34,38,42-undecaen-1-yl phosphate | several | 2.4.2.43 | - | -
UDP-glucose:phosphopolyprenol D-glucosyltransferase | UDP-glucose + (2Z,6Z,10Z,14Z,18Z,22Z,26Z,30Z,34E,38E)-3,7,11,15,19,23,27,31,35,39,43-undecamethyltetratetraconta-2,6,10,14,18,22,26,30,34,38,42-undecaen-1-yl phosphate => beta-D-Glc-PP-Und + UDP | several | 2.4.1.78 | - | -
ATP:erythritol 4-phosphotransferase | ATP + Phycite <=> ADP + D-Erythritol 4-phosphate + H+ | several | 2.7.1.27 | - | -
RXN-18055 | 1,2-Diacyl-3-O-(alpha-D-glucopyranosyl)-sn-glycerol + CPD-19330 <=> H+ + 3-O-{{[6-O-(choline-phospho)-N-acetyl-alpha-D-galactosaminyl]-(1->3)-[6-O-(choline-phospho)-N-acetyl-beta-D-galactosaminyl]-[6-O-(phosphoribitol)]-beta-D-glucosyl-(1->3)-2-acetamido-4-amino-2,4,6-trideoxy-beta-D-galactosyl}n-(1->3)-alpha-D-glucosyl}-1,2-diacylglycerol- + Bactoprenyl diphosphate | several | - | - | -
RXN0-5383 | core oligosaccharide-lipid A (E. coli K-12 core type with D-GlcNAc) + Bactoprenyl diphosphate => (2Z,6Z,10Z,14Z,18Z,22Z,26Z,30Z,34E,38E)-3,7,11,15,19,23,27,31,35,39,43-undecamethyltetratetraconta-2,6,10,14,18,22,26,30,34,38,42-undecaen-1-yl phosphate + lipid A-core 1-diphosphate | several | 2.7.4.29 | - | 18047581
RXN-16281 | kdo2-lipid a + Bactoprenyl diphosphate => (Kdo)2-lipid A 1-diphosphate + (2Z,6Z,10Z,14Z,18Z,22Z,26Z,30Z,34E,38E)-3,7,11,15,19,23,27,31,35,39,43-undecamethyltetratetraconta-2,6,10,14,18,22,26,30,34,38,42-undecaen-1-yl phosphate | several | 2.7.4.29 | - | 18047581
carveol dehydrogenase (ambiguous) | Dihydrocarveols + NAD <=> Dihydrocarvones + NADH + H+ | several | 1.1.1.296 | - | -
(-)-menthone,NADPH:oxygen oxidoreductase | Dihydrocarvones + NADPH + O2 + H+ => 4-isopropenyl-7-methyloxepan-2-one + NADP + H2O | several | 1.14.13.105 | - | -
MLH | 4-isopropenyl-7-methyloxepan-2-one + H2O => 6-Hydroxy-3-isopropenylheptanoates + H+ | several | 3.1.1.83 | - | -
4-amino-4-deoxy-L-arabinose lipid A transferase | Undecaprenyl phosphate alpha-L-Ara4N + Lipid IV(A) => Lipid IIA + (2Z,6Z,10Z,14Z,18Z,22Z,26Z,30Z,34E,38E)-3,7,11,15,19,23,27,31,35,39,43-undecamethyltetratetraconta-2,6,10,14,18,22,26,30,34,38,42-undecaen-1-yl phosphate | several | 2.4.2.43 | - | -
RXN-16274 | Lipid IIA + 1-hexadecanoyl-2-acyl-sn-glycero-3-phosphocholine => 2-Acylglycero-Phosphocholines + lipid IIB | several | 2.3.1.251 | - | 11013210
RXN-18054 | 1,2-Diacyl-3-O-(alpha-D-glucopyranosyl)-sn-glycerol + UDP-D-galactopyranose => 1,2-diacyl-3-O-(alpha-D-galactosyl)-(1->2)-(alpha-D-glucosyl)-sn-glycerol + H+ + UDP | several | - | - | -
activated Christmas factor | Factor-X + H2O => Factor-Xa | several | 3.4.24.58 | - | -
RXN-19622 | 5-formyl-3-hydroxy-2-methylpyidine-4-carboxylate + NADH + H+ => 4-Pyridoxate + NAD | several | - | - | -
RNase D | H2O + tRNA-precursors => All-tRNAs + Nucleoside-Monophosphates | several | 3.1.13.5 | - | -
RXN-9387 | (5R)-5-benzyl-2,4-imidazolidinedione <=> (5S)-5-benzyl-2,4-imidazolidinedione | several | 5.1.99.5 | - | -
O-sialoglycoprotein endopeptidase | O-Sialoglycoproteins + H2O => 2 H+ + 2 C-terminal proteinogenic amino-acid residue | several | 3.4.24.57 | - | -
3C-like protease | Protein-with-sequence-SGVTFQGKFKK + H2O => Protein-with-sequence-GKFKK + Protein-with-sequence-SGVFTQ | several | 3.4.22.69 | - | -
(-)-Ephedrine:NAD+ 2-oxidoreductase | Ephedrine + NAD <=> (R)-2-Methylimino-1-phenylpropan-1-ol + NADH + H+ | several | 1.5.1.18 | - | -
2',3'-exoribonuclease | a mRNA with poly(A) tail + n WATER => an mRNA + n AMP | several | 3.1.13.4 | - | -
Enterobacter ribonuclease | H2O + an mRNA => 2 an mRNA fragment | several | 4.6.1.21 | - | -
poly(U)- and poly(C)-specific endoribonuclease | an mRNA + n WATER => n mRNA-Fragments | several | 3.1.26.10 | - | -
Pleospora RNase | H2O + an mRNA => an RNase product with a 3' phosphate + an RNase product with a 5' OH | several | - | - | -
RXN0-5509 | H2O + an mRNA => 2 an mRNA fragment | several | - | - | -
HIV RNase H | RNA-DNA-hybrids + H2O => DNA-Holder + RNA-Holder | several | 3.1.26.13 | - | -
RXN-9385 | ATP + coenzyme F420-2 + H+ => F390-A + PPi | several | - | - | -
RXN-17408 | 3alpha-hydroxysteroyl-CoA + NAD <=> 3-Oxosteroyl-CoA + NADH + H+ | several | 1.1.1.395 | - | -
IDE | Brachyurin-Substrates + H2O => 2 H+ + 2 C-terminal proteinogenic amino-acid residue | several | 3.4.24.56 | - | -
2-(3'-methylthio)hexylmalate hydroxymutase | 2-(6'-Methylthio)hexylmalate => 3-(6'-Methylthio)hexylmalate | several | 4.2.1.170 | - | -
3-(6'-methylthio)hexylmalate oxidoreductase (decarboxylating) | 3-(6'-Methylthio)hexylmalate + NAD => CO2 + 9-Methylthio-2-nonanoic acid + NADH | several | 1.1.1.85 | - | -
sn-Glycerol ABC transport | ATP + H2O => ADP + H+ + Phosphate | several | 7.6.2.10 | - | -
pyruvate:proton symport | <=> | several | - | - | -
RXN-9383 | 31-O-demethylFK-506 + S-Adenosyl-L-methionine => S-Adenosyl-homocysteine + FK506 + H+ | several | - | - | -
L-Histidine-ABC transport | ATP + H2O => ADP + H+ + Phosphate | several | 7.4.2.1 | - | -
xanthosine:proton symport | <=> | several | - | - | -
RXN-8107 | Resivit <=> H2O | several | - | - | -
RXN-15425 | 2-O,3-dimethylflaviolin + Geranyldiphosphate <=> 7-O-geranyl-2-O,3-dimethylflaviolin + PPi | several | 2.5.1.125 | - | -
TRANS-RXN-290 | ATP + H2O => ADP + H+ + Phosphate | several | - | - | -
L-homoserine lactone:proton antiport | <=> | several | - | - | -
ADNt2r | => | several | - | - | -
exoribonuclease H | H2O => Nucleoside-Triphosphates | several | 3.1.13.2 | - | -
3C-like protease | Protein-with-sequence-TSAVLQSGFRK-NH2 + H2O => Protein-with-sequence-SGFRK-NH2 + Protein-with-sequence-TSAVLQ | several | 3.4.22.69 | - | -
L-iodonate:proton symport | <=> | several | - | - | -
(Z)-3-ureidoacrylate peracid amidohydrolase | (2Z)-3-(carbamoylamino)prop-2-eneperoxoic acid + H+ + H2O => NH3 + CO2 + (2Z)-3-aminoprop-2-eneperoxoic acid | several | 3.5.1.110 | - | -
RXN-19609 | Dichloroacetate + H2O => 2 Cl- + Glyoxalate + 2 H+ | several | - | - | 9531472
D-cystine:proton symport | <=> | several | - | - | -
ADAMTS VWF cleaving metalloprotease | Von-Willebrand-Factor + H2O => Degraded-Von-Willebrand-Factor | several | 3.4.24.87 | - | -
L-valine:Na+ symport | <=> | several | - | - | -
RXN-13227 | N-terminal L-prolyl-L-prolyl-L-lysine residue + S-Adenosyl-L-methionine => S-Adenosyl-homocysteine + N-methyl-terminal-PPK + H+ | several | - | - | -
RXN-13228 | N-methyl-terminal-PPK + S-Adenosyl-L-methionine => S-Adenosyl-homocysteine + N-terminal N,N-dimethyl-L-prolyl-L-prolyl-L-lysyl residue + H+ | several | - | - | -
L-lysine transport via diffusion (extracellular to periplasm) | => | several | - | - | -
thymidine:proton symport | <=> | several | - | - | -
RXN-8093 | Geranial + O2 + H2O => Geranic acid + H2O2 + H+ | several | 1.2.3.1 | - | -
Exoribonuclease II | RNASE-II-DEGRADATION-SUBSTRATE-MRNA + n WATER => n Nucleoside-Monophosphates | several | 3.1.13.1 | - | -
ATP phosphohydrolase (protein-secreting) | ATP + Supercoiled-Duplex-DNAs + H2O => ADP + H+ + Phosphate + 2 Single-Stranded-DNAs | several | - | - | -
DNA-adenine-transferase | Single-Stranded-DNAs + n WATER => n 5-phosphooligonucleotides | several | 3.1.21.2 | - | -
E. coli exonuclease VII | Single-Stranded-DNAs + H2O => Ribonucleoside-Monophosphates + SS-Oligodeoxyribonucleotides | several | 3.1.11.6 | - | -
Adenosine 5'-monophosphate phosphohydrolase | Ribonucleoside-Monophosphates + H2O => Phosphate + Ribonucleosides | several | 3.1.3.5 | - | -
DNA 5'-dinucleotidohydrolase | Single-Stranded-DNAs => n Dinucleotide-Nucleic-Acid + n Trinucleotides | several | 3.1.11.4 | - | -
RXN0-5021 | Single-Stranded-DNAs + n Ribonucleoside-Triphosphates => n-1 PPI + an ssDNA/RNA primer hybrid | several | 2.7.7.102, 2.7.7.101 | - | -
RXN-20059 | Single-Stranded-DNAs + n Deoxy-Ribonucleoside-Triphosphates => n-1 PPI + ssDNA/pppN(pdN)n-1 hybrid | several | 2.7.7.102 | - | -